MetaCyc:3,8-divinyl-chlorophyllide a biosynthesis I (aerobic, light-dependent) in an organism or community that the file does not name
Subsystem of Model Exported from COBRA Toolbox (emilpaulitz/PCM), a genome-scale metabolic model of an organism or community that the file does not name. It holds 3 reactions and 3 genes.

1. uroporphyrinogen III decarboxylase d0 (UPPD_h), EC 4.1.1.37
   4 H+, proton + Uroporphyrinogen_III => 4 CO2, carbon dioxide + Coproporphyrinogen_III  (chloroplast)
   Genes: T459_24733

2. coproporphyrinogen III oxidase d0 (CPPGO_h), EC 1.3.3.3
   O2, oxygen + 2 H+, proton + Coproporphyrinogen_III => 2 H2O, water + 2 CO2, carbon dioxide + Protoporphyrinogen_IX  (chloroplast)
   Genes: T459_25172 or lcl_AYRZ02000010.1_prot_PHT70068.1_570

3. protoporphyrinogen-IX:oxygen oxidoreductase (R03222), EC 1.3.3.4
   3 O2, oxygen + Protoporphyrinogen_IX => 3 Hydrogen peroxide + Protoporphyrin  (chloroplast)

Genes: T459_24733, T459_25172, lcl_AYRZ02000010.1_prot_PHT70068.1_570